Transport in an organism or community that the file does not name
Subsystem of JB_bin_5_pep (JianfengLiu1/Biohydrogen_GEMs_iMeta), a genome-scale metabolic model of an organism or community that the file does not name. It holds 47 reactions and 19 genes.
The model file names no subsystems; reactions are grouped by the subsystem or pathway that their identifiers have in BiGG, VMH, KEGG or MetaCyc, so a group may be only a fragment of its pathway.

1. Dipeptide transport via ABC system ala-gln
   Ala-Gln [extracellular space] + ATP [cytosol] + H2O [cytosol] -> ADP [cytosol] + Ala-Gln [cytosol] + H+ [cytosol] + Phosphate [cytosol]
   Genes: JB_bin_5_GM000976

2. Dipeptide transport via ABC system ala-gly
   L-alanylglycine [extracellular space] + ATP [cytosol] + H2O [cytosol] -> ADP [cytosol] + L-alanylglycine [cytosol] + H+ [cytosol] + Phosphate [cytosol]
   Genes: JB_bin_5_GM000976

3. Dipeptide transport via ABC system ala-his
   Ala-His [extracellular space] + ATP [cytosol] + H2O [cytosol] -> ADP [cytosol] + Ala-His [cytosol] + H+ [cytosol] + Phosphate [cytosol]
   Genes: JB_bin_5_GM000976

4. Dipeptide transport via ABC system ala-leu
   Ala-Leu [extracellular space] + ATP [cytosol] + H2O [cytosol] -> ADP [cytosol] + Ala-Leu [cytosol] + H+ [cytosol] + Phosphate [cytosol]
   Genes: JB_bin_5_GM000976

5. Dipeptide transport via ABC system ala-thr
   Ala-L-Thr-L [extracellular space] + ATP [cytosol] + H2O [cytosol] -> ADP [cytosol] + Ala-L-Thr-L [cytosol] + H+ [cytosol] + Phosphate [cytosol]
   Genes: JB_bin_5_GM000976

6. AMP transport inout via proton symport
   AMP [extracellular space] + H+ [extracellular space] -> AMP [cytosol] + H+ [cytosol]

7. L-arabinose transport via proton symport
   L-Arabinose [extracellular space] + H+ [extracellular space] -> L-Arabinose [cytosol] + H+ [cytosol]
   Genes: JB_bin_5_GM000560

8. Citrulline reversible transport via proton symport
   L-Citrulline [extracellular space] + H+ [extracellular space] -> L-Citrulline [cytosol] + H+ [cytosol]

9. Cobalt (Co+2) transport via diffusion (extracellular to cytoplasm)
   Co2+ [cytosol] <-> Co2+ [extracellular space]
   Genes: JB_bin_5_GM000508 or JB_bin_5_GM000814 or JB_bin_5_GM000885

10. Major Facilitator(MFS) TCDB:2.A.1.14.6
   Chloride [extracellular space] <-> Chloride [cytosol]
   Genes: JB_bin_5_GM000631

11. Copper transport via ABC system, EC 3.6.3.4
   ATP [cytosol] + Copper [extracellular space] + H2O [cytosol] -> ADP [cytosol] + Copper [cytosol] + H+ [cytosol] + Phosphate [cytosol]

12. Dipeptide transport via ABC system  ala asp
   Ala L asp L [extracellular space] + ATP [cytosol] + H2O [cytosol] -> ADP [cytosol] + Ala L asp L [cytosol] + H+ [cytosol] + Phosphate [cytosol]
   Genes: JB_bin_5_GM000976

13. Dipeptide transport via ABC system  gly glu
   ATP [cytosol] + Gly glu L [extracellular space] + H2O [cytosol] -> ADP [cytosol] + Gly glu L [cytosol] + H+ [cytosol] + Phosphate [cytosol]
   Genes: JB_bin_5_GM000976

14. Dipeptide transport via ABC system  met ala
   ATP [cytosol] + H2O [cytosol] + Met L ala L C8H16N2O3S [extracellular space] -> ADP [cytosol] + H+ [cytosol] + Met L ala L C8H16N2O3S [cytosol] + Phosphate [cytosol]
   Genes: JB_bin_5_GM000976

15. Dipeptide transport via ABC system  gly asp
   ATP [cytosol] + Gly asp L [extracellular space] + H2O [cytosol] -> ADP [cytosol] + Gly asp L [cytosol] + H+ [cytosol] + Phosphate [cytosol]
   Genes: JB_bin_5_GM000976

16. Dipeptide transport via ABC system  gly pro L
   ATP [cytosol] + Gly pro L C7H12N2O3 [extracellular space] + H2O [cytosol] -> ADP [cytosol] + Gly pro L C7H12N2O3 [cytosol] + H+ [cytosol] + Phosphate [cytosol]
   Genes: JB_bin_5_GM000976

17. Dipeptide transport via ABC system  cgly
   ATP [cytosol] + Cys Gly [extracellular space] + H2O [cytosol] -> ADP [cytosol] + Cys Gly [cytosol] + H+ [cytosol] + Phosphate [cytosol]
   Genes: JB_bin_5_GM000976

18. Dipeptide transport via ABC system  ala glu
   Ala L glu L [extracellular space] + ATP [cytosol] + H2O [cytosol] -> ADP [cytosol] + Ala L glu L [cytosol] + H+ [cytosol] + Phosphate [cytosol]
   Genes: JB_bin_5_GM000976

19. Dipeptide transport via ABC system  gly asn
   ATP [cytosol] + Gly asn L [extracellular space] + H2O [cytosol] -> ADP [cytosol] + Gly asn L [cytosol] + H+ [cytosol] + Phosphate [cytosol]
   Genes: JB_bin_5_GM000976

20. Iron (II) transport via ABC system
   ATP [cytosol] + Fe2+ [extracellular space] + H2O [cytosol] -> ADP [cytosol] + Fe2+ [cytosol] + H+ [cytosol] + Phosphate [cytosol]
   Genes: JB_bin_5_GM000157 or JB_bin_5_GM001023

21. Glycine betaine transport via ABC system
   ATP [cytosol] + Glycine betaine [extracellular space] + H2O [cytosol] -> ADP [cytosol] + Glycine betaine [cytosol] + H+ [cytosol] + Phosphate [cytosol]
   Genes: JB_bin_5_GM000442

22. Gly-Cys ABC transporters
   ATP [cytosol] + Gly-Cys [extracellular space] + H2O [cytosol] -> ADP [cytosol] + Gly-Cys [cytosol] + Phosphate [cytosol]
   Genes: JB_bin_5_GM000976

23. Dipeptide transport via ABC system gly-gln
   ATP [cytosol] + Gly-Gln [extracellular space] + H2O [cytosol] -> ADP [cytosol] + Gly-Gln [cytosol] + H+ [cytosol] + Phosphate [cytosol]
   Genes: JB_bin_5_GM000976

24. Tripeptide transport
   ATP [cytosol] + Glycine-glycine-glutamine tripeptide [extracellular space] + H2O [cytosol] -> ADP [cytosol] + Glycine-glycine-glutamine tripeptide [cytosol] + H+ [cytosol] + Phosphate [cytosol]
   Genes: JB_bin_5_GM000976

25. Gly-Leu ABC transporters
   ATP [cytosol] + Gly-Leu [extracellular space] + H2O [cytosol] -> ADP [cytosol] + Gly-Leu [cytosol] + Phosphate [cytosol]
   Genes: JB_bin_5_GM000976

26. Dipeptide transport via ABC system gly-met
   ATP [cytosol] + Gly-Met [extracellular space] + H2O [cytosol] -> ADP [cytosol] + Gly-Met [cytosol] + H+ [cytosol] + Phosphate [cytosol]
   Genes: JB_bin_5_GM000976

27. Gly-Phe ABC transporters
   ATP [cytosol] + Gly-Phe [extracellular space] + H2O [cytosol] -> ADP [cytosol] + Gly-Phe [cytosol] + Phosphate [cytosol]
   Genes: JB_bin_5_GM000976

28. Gly-Try ABC transporters
   ATP [cytosol] + Gly-Tyr [extracellular space] + H2O [cytosol] -> ADP [cytosol] + Gly-Tyr [cytosol] + Phosphate [cytosol]
   Genes: JB_bin_5_GM000976

29. H2s transport (diffusion)
   Hydrogen sulfide [cytosol] <-> Hydrogen sulfide [extracellular space]
   Genes: none (spontaneous)

30. L isoleucine reversible transport via proton symport
   H+ [extracellular space] + L-Isoleucine [extracellular space] -> H+ [cytosol] + L-Isoleucine [cytosol]

31. Tripeptide transport
   ATP [cytosol] + H2O [cytosol] + Lysine-glutamine-glycine tripeptide [extracellular space] -> ADP [cytosol] + H+ [cytosol] + Lysine-glutamine-glycine tripeptide [cytosol] + Phosphate [cytosol]
   Genes: JB_bin_5_GM000976

32. D-methionine transport via ABC system
   ATP [cytosol] + H2O [cytosol] + D-Methionine [extracellular space] -> ADP [cytosol] + H+ [cytosol] + D-Methionine [cytosol] + Phosphate [cytosol]
   Genes: JB_bin_5_GM000809

33. Magnesium transport in/out via permease (no H+)
   Magnesium [cytosol] <-> Magnesium [extracellular space]
   Genes: JB_bin_5_GM000508 or JB_bin_5_GM000814 or JB_bin_5_GM000885

34. Manganese transport via ABC system, EC 3.6.3.35
   ATP [cytosol] + H2O [cytosol] + Manganese [extracellular space] -> ADP [cytosol] + H+ [cytosol] + Manganese [cytosol] + Phosphate [cytosol]
   Genes: JB_bin_5_GM000918

35. NADH: quinone oxidoreductas, NQR-type
   4 H+ [cytosol] + Sodium [cytosol] + NADH [cytosol] + Ubiquinone-8 [cytosol] -> 3 H+ [periplasm] + Sodium [periplasm] + NAD+ [cytosol] + Ubiquinol-8 [cytosol]
   Genes: JB_bin_5_GM000220 and JB_bin_5_GM000221 and JB_bin_5_GM000223 and JB_bin_5_GM000224 and JB_bin_5_GM000225

36. Ammonia ireversible transport (periplasm)
   H+ [periplasm] + Ammonium [periplasm] -> H+ [cytosol] + Ammonium [cytosol]
   Genes: JB_bin_5_GM000038

37. Nickel transport in/out via permease(noH+)
   Nickel [cytosol] <-> Nickel [extracellular space]
   Genes: JB_bin_5_GM000814

38. Tripeptide transport
   ATP [cytosol] + H2O [cytosol] + Serine-glutamine-glycine tripeptide [extracellular space] -> ADP [cytosol] + H+ [cytosol] + Phosphate [cytosol] + Serine-glutamine-glycine tripeptide [cytosol]
   Genes: JB_bin_5_GM000976

39. Sulfate transport in via proton symport
   H+ [extracellular space] + Sulfate [extracellular space] -> H+ [cytosol] + Sulfate [cytosol]
   Genes: JB_bin_5_GM000149

40. Thiamine transport via ABC system
   ATP [cytosol] + H2O [cytosol] + Thiamin [extracellular space] -> ADP [cytosol] + H+ [cytosol] + Phosphate [cytosol] + Thiamin [cytosol]

41. Xylotriose ABC transport
   ATP [cytosol] + H2O [cytosol] + Xylotriose [extracellular space] -> ADP [cytosol] + H+ [cytosol] + Phosphate [cytosol] + Xylotriose [cytosol]

42. Acetoin transport via ABC system
   R Acetoin [extracellular space] + ATP [cytosol] + H2O [cytosol] -> R Acetoin [cytosol] + ADP [cytosol] + H+ [cytosol] + Phosphate [cytosol]
   Genes: JB_bin_5_GM000322

43. Acetoin efflux  via ABC system
   R Acetoin [cytosol] + ATP [cytosol] + H2O [cytosol] -> R Acetoin [extracellular space] + ADP [cytosol] + H+ [cytosol] + Phosphate [cytosol]
   Genes: JB_bin_5_GM000322

Boundary reactions, extracellular space, both ways: R Acetoin; Methanethiol; Coenzyme A; Potassium.